Folate biosynthesis in Ralstonia solanacearum (strain Po82)
Subsystem of Path2Models BMID000000142090, a genome-scale metabolic model of Ralstonia solanacearum (strain Po82). It holds 22 reactions and 15 genes.
The model assigns no subsystems; reactions are grouped by the KEGG pathway of their KEGG reaction, so a group may be only a fragment of its pathway. Arrows are two-way because the pipeline did not curate directions.

1. dihydrofolate:NAD+ oxidoreductase, EC 1.5.1.3
   H(+) + NADH(2-) + folate <=> dihydrofolate(2-) + NAD(+)  (intracellular)
   Genes: RSPO_c02410

2. 5,6,7,8-tetrahydrofolate:NAD+ oxidoreductase, EC 1.5.1.3
   H(+) + NADH(2-) + dihydrofolate(2-) <=> (6S)-5,6,7,8-tetrahydrofolate + NAD(+)  (intracellular)
   Genes: RSPO_c02410

3. 5,6,7,8-tetrahydrofolate:NAD+ oxidoreductase, EC 1.5.1.3
   2 H(+) + 2 NADH(2-) + folate <=> (6S)-5,6,7,8-tetrahydrofolate + 2 NAD(+)  (intracellular)
   Genes: RSPO_c02410

4. 5,6,7,8-tetrahydrofolate:NADP+ oxidoreductase, EC 1.5.1.3
   H(+) + dihydrofolate(2-) + NADPH <=> NADP(+) + (6S)-5,6,7,8-tetrahydrofolate  (intracellular)
   Genes: RSPO_c02410

5. dihydrofolate:NADP+ oxidoreductase, EC 1.5.1.3
   H(+) + NADPH + folate <=> dihydrofolate(2-) + NADP(+)  (intracellular)
   Genes: RSPO_c02410

6. 7,8-dihydropteroate:L-glutamate ligase (ADP-forming), EC 6.3.2.12, 6.3.2.17
   H(+) + dihydrofolate(2-) + ADP + phosphate <=> ATP + L-glutamate + 7,8-dihydropteroate  (intracellular)
   Genes: RSPO_c01461

7. 2-amino-4-hydroxy-6-hydroxymethyl-7,8-dihydropteridine-diphosphate:4-aminobenzoate 2-amino-4-hydroxydihydropteridine-6-methenyltransferase, EC 2.5.1.15
   2-Amino-4-hydroxy-6-hydroxymethyl-7,8-dihydropteridine diphosphate + 4-aminobenzoate <=> diphosphate(3-) + 7,8-dihydropteroate  (intracellular)
   Genes: RSPO_c01577

8. 2-amino-4-hydroxy-6-hydroxymethyl-7,8-dihydropteridine:4-aminobenzoate 2-amino-4-hydroxydihydropteridine-6-methenyltransferase, EC 2.5.1.15
   H2O + 7,8-dihydropteroate <=> 4-aminobenzoate + 2-amino-6-(hydroxymethyl)-7,8-dihydropteridin-4-ol  (intracellular)
   Genes: RSPO_c01577

9. ATP:2-amino-4-hydroxy-6-hydroxymethyl-7,8-dihydropteridine 6'-pyrophosphotransferase, EC 2.7.6.3
   H(+) + 2-Amino-4-hydroxy-6-hydroxymethyl-7,8-dihydropteridine diphosphate + AMP <=> ATP + 2-amino-6-(hydroxymethyl)-7,8-dihydropteridin-4-ol  (intracellular)
   Genes: RSPO_c00874

10. 2-amino-4-hydroxy-6-(D-erythro-1,2,3-trihydroxypropyl)-7,8-dihydropteridine glycolaldehyde-lyase, EC 4.1.2.25
   7,8-dihydroneopterin <=> glycolaldehyde + 2-amino-6-(hydroxymethyl)-7,8-dihydropteridin-4-ol  (intracellular)
   Genes: RSPO_c03208

11. 4-amino-4-deoxychorismate pyruvate-lyase, EC 4.1.3.38
   H(+) + pyruvate + 4-aminobenzoate <=> 4-amino-4-deoxychorismate(1-)  (intracellular)
   Genes: RSPO_c00869

12. chorismate:L-glutamine aminotransferase, EC 2.6.1.85
   chorismate(2-) + L-glutamine zwitterion <=> 4-amino-4-deoxychorismate(1-) + L-glutamate  (intracellular)
   Genes: RSPO_c00869

13. Tetrahydrofolyl-[Glu](n):L-glutamate gamma-ligase (ADP-forming), EC 6.3.2.17
   Tetrahydrofolyl-[Glu](n) + ATP + L-glutamate <=> Tetrahydrofolyl-[Glu](n) + ADP + phosphate  (intracellular)
   Genes: RSPO_c01461

14. Tetrahydrofolate:L-glutamate gamma-ligase (ADP-forming), EC 6.3.2.17
   ATP + (6S)-5,6,7,8-tetrahydrofolate + L-glutamate <=> a tetrahydrofolate-glutamate + ADP + phosphate  (intracellular)
   Genes: RSPO_c01461

15. GTP 8,9-lyase (cyclic pyranopterin monophosphate-forming), EC 4.1.99.18
   H2O + GTP <=> diphosphate(3-) + cyclic pyranopterin monophosphate hydrate  (intracellular)
   Genes: RSPO_c02329 or RSPO_c02803

16. R09395
   cyclic pyranopterin monophosphate hydrate + 2 a sulfur acceptor <=> Molybdopterin  (intracellular)
   Genes: RSPO_c02024 or RSPO_c02025

17. 5,6,7,8-tetrahydrofolate:NADP+ oxidoreductase, EC 1.5.1.3
   2 H(+) + 2 NADPH + folate <=> 2 NADP(+) + (6S)-5,6,7,8-tetrahydrofolate  (intracellular)
   Genes: RSPO_c02410

18. 7-aminomethyl-7-carbaguanine:NADP+ oxidoreductase, EC 1.7.1.13
   3 H(+) + 7-cyano-7-deazaguanine + 2 NADPH <=> 7-ammoniomethyl-7-deazaguanine + 2 NADP(+)  (intracellular)
   Genes: RSPO_c02948

19. 7-carboxy-7-carbaguanine:ammonia ligase (ADP-forming), EC 6.3.4.20
   H(+) + H2O + 7-cyano-7-deazaguanine + ADP + phosphate <=> NH4(+) + ATP + 7-carboxy-7-deazaguanine  (intracellular)
   Genes: RSPO_c02626

20. 2-Amino-4-hydroxy-6-(erythro-1,2,3-trihydroxypropyl) dihydropteridine triphosphate phosphohydrolase (alkaline optimum), EC 3.1.3.1
   3 H2O + 7,8-dihydroneopterin 3'-triphosphate(4-) <=> 2 H(+) + 3 phosphate + 7,8-dihydroneopterin  (intracellular)
   Genes: RSPO_c03262 or RSPO_c03263

21. 2-amino-4-hydroxy-6-(erythro-1,2,3-trihydroxypropyl) dihydropteridine triphosphate lyase, EC 4.2.3.12
   H(+) + triphosphate(4-) + 6-pyruvoyl-5,6,7,8-tetrahydropterin <=> H(+) + 7,8-dihydroneopterin 3'-triphosphate(4-)  (intracellular)
   Genes: RSPO_c01903

22. 7,8-dihydroneopterin 3'-triphosphate acetaldehyde-lyase (6-carboxy-5,6,7,8-tetrahydropterin and triphosphate-forming), EC 4.1.2.50
   H(+) + H2O + 7,8-dihydroneopterin 3'-triphosphate(4-) <=> 2 H(+) + 6-carboxy-5,6,7,8-tetrahydropterin + triphosphate(4-) + acetaldehyde  (intracellular)
   Genes: RSPO_c01903

Genes: RSPO_c02410, RSPO_c00869, RSPO_c01461, RSPO_c01577, RSPO_c00874, RSPO_c03208, RSPO_c03262, RSPO_c03263, RSPO_c01903, RSPO_c02329, RSPO_c02803, RSPO_c02024, RSPO_c02025, RSPO_c02626, RSPO_c02948